Pantoea.dispersa_10_model (LanCong07/maize): Nucleotide Salvage Pathway
Organism: Pantoea dispersa
23 reactions and 4 genes.
The model file names no subsystems; reactions are grouped by the subsystem or pathway that their identifiers have in BiGG, VMH, KEGG or MetaCyc, so a group may be only a fragment of its pathway.

1. 2',3'-cyclic-nucleotide phosphodiesterase (UMP) (periplasm), EC 3.1.4.16
   2',3'-Cyclic UMP + H2O → 3 UMP + H+  (periplasm)
   Genes: bin2_SPAdes_re_assembly_contigs_fa_24
   Rhea 27878, 27879; KEGG R03538; MetaNetX MNXR94723

2. 3'-nucleotidase (UMP) (periplasm), EC 3.1.3.6
   3 UMP + H2O → Phosphate + Uridine  (periplasm)
   Genes: bin2_SPAdes_re_assembly_contigs_fa_24
   Rhea 27890, 27891; KEGG R01877; MetaNetX MNXR94932

3. 2',3'-cyclic-nucleotide phosphodiesterase (CMP) (periplasm), EC 3.1.4.16
   2',3'-Cyclic CMP + H2O → 3 CMP + H+  (periplasm)
   Genes: bin2_SPAdes_re_assembly_contigs_fa_24
   Rhea 27882, 27883; KEGG R03929; MetaNetX MNXR94724

4. 3'-nucleotidase (CMP) (periplasm), EC 3.1.3.6
   3 CMP + H2O → Cytidine + Phosphate  (periplasm)
   Genes: bin2_SPAdes_re_assembly_contigs_fa_24
   Rhea 27894, 27895; KEGG R02370; MetaNetX MNXR94934

5. 2',3'-cyclic-nucleotide phosphodiesterase (AMP) (periplasm), EC 3.1.4.16
   2',3'-Cyclic AMP + H2O → 3 AMP + H+  (periplasm)
   Genes: bin2_SPAdes_re_assembly_contigs_fa_24
   Rhea 27886, 27887; KEGG R03537; MetaNetX MNXR94722

6. 3'-nucleotidase (AMP) (periplasm), EC 3.1.3.6
   3 AMP + H2O → Adenosine + Phosphate  (periplasm)
   Genes: bin2_SPAdes_re_assembly_contigs_fa_24
   Rhea 27898, 27899; KEGG R01562; MetaNetX MNXR94935

7. 2',3'-cyclic-nucleotide phosphodiesterase (GMP) (periplasm), EC 3.1.4.16
   2',3'-Cyclic GMP + H2O → Guanosine 3 phosphate + H+  (periplasm)
   Genes: bin2_SPAdes_re_assembly_contigs_fa_24
   Rhea 27858, 27859; KEGG R05135; MetaNetX MNXR94725

8. 3'-nucleotidase (GMP) (periplasm), EC 3.1.3.6
   Guanosine 3 phosphate + H2O → Guanosine + Phosphate  (periplasm)
   Genes: bin2_SPAdes_re_assembly_contigs_fa_24
   Rhea 27862, 27863; KEGG R02148; MetaNetX MNXR94936

9. Adenylate kinase, EC 2.7.4.3
   AMP + ATP ⇌ 2 ADP  (cytosol)
   Rhea 12973, 12974; KEGG R00127; MetaNetX MNXR95450

10. Adenylate cyclase, EC 4.6.1.1
   ATP → CAMP + Diphosphate  (cytosol)
   Genes: bin2_SPAdes_re_assembly_contigs_fa_47
   Rhea 15389, 15390; KEGG R00089; MetaNetX MNXR95444

11. 3',5'-cyclic-nucleotide phosphodiesterase, EC 3.1.4.17, 3.1.4.53
   CAMP + H2O → AMP + H+  (cytosol)
   Rhea 25277, 25278; KEGG R00191; MetaNetX MNXR95886

12. Cytidylate kinase (CMP), EC 2.7.4.14, 2.7.4.25
   ATP + CMP ⇌ ADP + CDP  (cytosol)
   Rhea 11600, 11601; KEGG R00512; MetaNetX MNXR97047

13. Nucleoside-diphosphate kinase (ATP:CDP), EC 2.7.4.6
   ATP + CDP ⇌ ADP + CTP  (cytosol)
   Rhea 25237, 25238; KEGG R00570; MetaNetX MNXR101936

14. Ribonucleoside-triphosphate reductase (CTP) (flavodoxin)
   CTP + Flavodoxin (reduced) - obsolete → DCTP + Flavodoxin (oxidized) - obsolete + H2O  (cytosol)
   Genes: bin2_SPAdes_re_assembly_contigs_fa_30
   MetaNetX MNXR104077

15. DTMP kinase, EC 2.7.4.12, 2.7.4.13, 2.7.4.9
   ATP + DTMP ⇌ ADP + DTDP  (cytosol)
   Rhea 13517, 13518; KEGG R02094; MetaNetX MNXR97804

16. Nucleoside-diphosphate kinase (ATP:dTDP), EC 2.7.4.6
   ATP + DTDP ⇌ ADP + DTTP  (cytosol)
   Rhea 27682, 27683; KEGG R02093; MetaNetX MNXR101937

17. Guanylate kinase (GMP:ATP), EC 2.7.4.8
   ATP + GMP ⇌ ADP + GDP  (cytosol)
   Rhea 20780, 20781; KEGG R00332; MetaNetX MNXR100144

18. Nucleoside-diphosphate kinase (ATP:UDP), EC 2.7.4.6
   ATP + UDP ⇌ ADP + UTP  (cytosol)
   Rhea 25098, 25099; KEGG R00156; MetaNetX MNXR101935

19. Ribonucleoside-triphosphate reductase (UTP) (flavodoxin)
   Flavodoxin (reduced) - obsolete + UTP → DUTP + Flavodoxin (oxidized) - obsolete + H2O  (cytosol)
   Genes: bin2_SPAdes_re_assembly_contigs_fa_30
   MetaNetX MNXR104080

20. Nucleoside-triphosphatase (GTP), EC 3.6.1.15, 3.6.1.5, 3.6.5.1, 3.6.5.2, 3.6.5.3, 3.6.5.4, 3.6.5.5, 3.6.5.6
   GTP + H2O → GDP + H+ + Phosphate  (cytosol)
   Genes: bin2_SPAdes_re_assembly_contigs_fa_31
   Rhea 19669, 19670; KEGG R00335; MetaNetX MNXR102043

21. Ribonucleoside-triphosphate reductase (ATP) (flavodoxin)
   ATP + Flavodoxin (reduced) - obsolete → DATP + Flavodoxin (oxidized) - obsolete + H2O  (cytosol)
   Genes: bin2_SPAdes_re_assembly_contigs_fa_30
   MetaNetX MNXR104071

22. Ribonucleoside-triphosphate reductase (GTP) (flavodoxin)
   Flavodoxin (reduced) - obsolete + GTP → DGTP + Flavodoxin (oxidized) - obsolete + H2O  (cytosol)
   Genes: bin2_SPAdes_re_assembly_contigs_fa_30
   MetaNetX MNXR104074

23. UMP kinase, EC 2.7.4.14, 2.7.4.22, 2.7.4.4
   ATP + UMP ⇌ ADP + UDP  (cytosol)
   Rhea 24400, 24401; KEGG R00158; MetaNetX MNXR105118

Genes: bin2_SPAdes_re_assembly_contigs_fa_24, bin2_SPAdes_re_assembly_contigs_fa_47, bin2_SPAdes_re_assembly_contigs_fa_31, bin2_SPAdes_re_assembly_contigs_fa_30